# Teichoic acid biosynthesis - Mycobacteroides abscessus subsp. massiliense GO 06
KEGG pathway mmv00552
Organism: Mycobacteroides abscessus subsp. massiliense GO 06 (Prokaryotes > Bacteria > Actinomycetota > Mycobacteroides)
The steps and any description are KEGG's general ones. This genome's genes are matched to them by orthology.
Class: Metabolism > Glycan biosynthesis and metabolism

Teichoic acids (TAs) are a class of cell surface glycopolymers found in the cell wall of Gram-positive bacteria. They are anionic polymers consisting of glycerol phosphate (GroP) or ribitol phosphate (RboP) repeat units linked by phosphodiester bonds. There are two types of teichoic acids: wall teichoic acid (WTA), which is attached to peptidoglycan by a disaccharide linkage unit, and lipoteichoic acid (LTA), which is attached to the plasma membrane by the Glc-DAG anchor. The repat units of both WTA and LTA may further be modified by glycosyl residues and/or D-alanine esters, generating structural variations.

## Reactions
* di-trans,poly-cis-Undecaprenyl diphosphate => di-trans,poly-cis-Undecaprenyl phosphate. di-trans,poly-cis-Undecaprenyl diphosphate + H2O <=> di-trans,poly-cis-Undecaprenyl phosphate + Orthophosphate (R05627, EC 3.6.1.27). Catalysed by undecaprenyl-diphosphatase: MYCMA_1102, MYCMA_1333.
* UDP-N-acetyl-D-glucosamine + di-trans,poly-cis-Undecaprenyl phosphate => N-Acetyl-alpha-D-glucosaminyl-diphospho-ditrans,octacis-undecaprenol. UDP-N-acetyl-D-glucosamine + di-trans,poly-cis-Undecaprenyl phosphate <=> N-Acetyl-alpha-D-glucosaminyl-diphospho-ditrans,octacis-undecaprenol + UMP (R12859, EC 2.7.8.33). Catalysed by UDP-GlcNAc:undecaprenyl-phosphate/decaprenyl-phosphate GlcNAc-1-phosphate transferase: MYCMA_0772.
